FSW8-bin-3_model_KBase_model (celawson87/reverseEcology): beta-Alanine metabolism
Organism: an organism or community that the file does not name
5 reactions and 5 genes.
The model file names no subsystems; reactions are grouped by the subsystem or pathway that their identifiers have in BiGG, VMH, KEGG or MetaCyc, so a group may be only a fragment of its pathway.

1. 3 Oxopropanoate NAD oxidoreductase decarboxylating CoA acetylating (rxn00501_c0), EC 1.2.1.18, 1.2.1.27
   NAD + CoA + 3-Oxopropanoate <-> NADH + CO2 + Acetyl-CoA  (cytosol_0)
   Genes: FSW8-bin-3.genome.CDS.1947

2. N-Acetyl-beta-alanine amidohydrolase (rxn00658_c0), EC 3.5.1.21
   H2O + N-Acetyl-beta-alanine <-> Acetate + beta-Alanine  (cytosol_0)
   Genes: FSW8-bin-3.genome.CDS.3117

3. 3 aminopropanal NAD oxidoreductase (rxn00653_c0), EC 1.2.1.-, 1.2.1.19, 1.2.1.3
   NADH + 2 H+ + beta-Alanine <-> H2O + NAD + 3-Aminopropanal  (cytosol_0)
   Genes: FSW8-bin-3.genome.CDS.2627

4. Pantoate beta alanine ligase AMP forming (rxn01791_c0), EC 6.3.2.1
   ATP + beta-Alanine + Pantoate -> PPi + AMP + 2 H+ + PAN  (cytosol_0)
   Genes: FSW8-bin-3.genome.CDS.1826

5. beta alanyl CoA ammonia lyase acryloyl CoA forming (rxn02182_c0), EC 4.3.1.6
   beta-Alanyl-CoA <-> NH3 + Acrylyl-CoA  (cytosol_0)
   Genes: FSW8-bin-3.genome.CDS.2916